One subsystem of AGORA2 Vibrio parahaemolyticus FORC 008, a genome-scale metabolic model of Vibrio parahaemolyticus FORC 008, version 2.01: 8 reactions and 7 genes.

- L-2-Amino-6-oxopimelate -> Water + proton + 2,3,4,5-Tetrahydrodipicolinate in the cytosol. L-2-Amino-6-oxopimelate conversion to 2,3,4,5-Tetrahydrodipicolinate (spontaneous), no gene assigned.
- Water + Succinyl-CoA + 2,3,4,5-Tetrahydrodipicolinate -> Coenzyme A + N-Succinyl-2-L-amino-6-oxoheptanedioate in the cytosol. tetrahydrodipicolinate succinylase (EC 2.3.1.117), encoded by Vibrio_parahaemolyticus_FORC_008__.RAST.CDS.642.
- 2-Oxoglutarate + N-Succinyl-LL-2,6-diaminoheptanedioate <-> L-glutamate + N-Succinyl-2-L-amino-6-oxoheptanedioate in the cytosol. succinyldiaminopimelate transaminase (EC 2.6.1.17), encoded by Vibrio_parahaemolyticus_FORC_008__.RAST.CDS.232.
- Water + N-Succinyl-LL-2,6-diaminoheptanedioate -> LL-2,6-Diaminoheptanedioate + Succinate in the cytosol. succinyl-diaminopimelate desuccinylase (EC 3.5.1.18), encoded by Vibrio_parahaemolyticus_FORC_008__.RAST.CDS.759.
- LL-2,6-Diaminoheptanedioate <-> meso-2,6-Diaminoheptanedioate in the cytosol. diaminopimelate epimerase (EC 5.1.1.7), encoded by Vibrio_parahaemolyticus_FORC_008__.RAST.CDS.63.
- meso-2,6-Diaminoheptanedioate + proton -> Carbon dioxide + L-lysine in the cytosol. diaminopimelate decarboxylase (EC 4.1.1.20), encoded by Vibrio_parahaemolyticus_FORC_008__.RAST.CDS.62.
- L-lysine <-> (3S)-3,6-Diaminohexanoate in the cytosol. Lysine 2,3-aminomutase (EC 5.4.3.2), encoded by Vibrio_parahaemolyticus_FORC_008__.RAST.CDS.185.
- proton + L-lysine -> 1,5-Diaminopentane + Carbon dioxide in the cytosol. lysine decarboxylase (EC 4.1.1.18), encoded by Vibrio_parahaemolyticus_FORC_008__.RAST.CDS.143.

Subsystem: Lysine metabolism